Xenobiotics metabolism in Streptococcus agalactiae FSL S3 128
Subsystem of AGORA2 Streptococcus agalactiae FSL S3 128, a genome-scale metabolic model of Streptococcus agalactiae FSL S3 128, version 2.01. It holds 26 reactions and 20 genes.

- Aldophosphamide + H+ + NADH ⇌ Alcophosphamide + NAD+ in the cytosol. alcophosphamide:NAD+ oxidoreductase, encoded by SAG0033_RS0108865 or SAG0033_RS0108870 or WP_001200715.1.
- H2O + NAD+ + o-Formylbenzoic acid ⇌ 2 H+ + NADH + Phthalate in the cytosol. 2-carboxybenzaldehyde dehydrogenase, encoded by WP_000542446.1 or SAG0033_RS0110130.
- cis-3-Chloro-2-propene-1-ol + NAD+ ⇌ cis-3-Chloroallyl aldehyde + H+ + NADH in the cytosol. cis-3-Chloro-2-propene-1-ol:NAD+ oxidoreductase, encoded by SAG0033_RS0108865 or SAG0033_RS0108870 or WP_001200715.1.
- Cyclopropylmelamine + H2O + H+ ⇌ N-Cyclopropylammeline + Ammonium in the cytosol. Cyromazine hydrolase, encoded by SAG0033_RS0106705.
- N-Cyclopropylammeline + H2O + H+ ⇌ N-Cyclopropylammelide + Ammonium in the cytosol. N-Cyclopropylammeline Hydrolase, encoded by SAG0033_RS0106705.
- N-Cyclopropylammelide + H2O + H+ ⇌ Cyanuric acid + Cyclopropylamine in the cytosol. N-Cyclopropylammelide Hydrolase, encoded by SAG0033_RS0106705.
- Dichloromethane + H2O ⇌ 2 Hydrochloric Acid + formaldehyde in the cytosol. Dichloromethane chloride-lyase (chloride-hydrolysing), encoded by WP_000149077.1 or SAG0033_RS0108560.
- formaldehyde + Mycothiol + NAD+ ⇌ H+ + NADH + S-Formylmycothiol in the cytosol. formaldehyde:NAD+ oxidoreductase (mycothiol-formylating), encoded by SAG0033_RS0110130 or WP_000542446.1.
- 5-Deoxy-5-fluorocytidine + H2O + H+ ⇌ 5-Deoxy-5-fluorouridine + Ammonium in the cytosol. 5-deoxy-5-fluorocytidine aminohydrolase, encoded by SAG0033_RS0107290.
- N-Formimino-L-aspartate ⇌ H2O + Imidazolone acetate in the cytosol. N-Formimino-L-aspartate hydroxylase, encoded by SAG0033_RS0104435.
- 5-Fluorouracil + H+ + 5-Phospho-alpha-D-ribose 1-diphosphate ⇌ 5-Fluorouridine monophosphate + Diphosphate in the cytosol. 5-fluorouridine monophosphate:diphosphate phospho-alpha-D-ribosyl-transferase, encoded by SAG0033_RS0108715 or WP_000220676.1.
- epsilon-Caprolactam + H2O ⇌ 6-Aminohexanoate in the cytosol. 2-Hydroxy-cyclohexan-1-one amidohydrolase, encoded by SAG0033_RS0104435.
- Chloral Hydrate + H+ + NADH → Trichloroethanol + H2O + NAD+ in the cytosol. Trichloroethanol:NAD+ Oxidoreductase (EC 1.1.1.1), encoded by WP_001200715.1 or SAG0033_RS0108870 or SAG0033_RS0108865.
- 2-Hydroxy-4-hydroxymethyl-benzaldehyde + H2O + NAD+ ⇌ 4-Hydroxymethylsalicylate + 2 H+ + NADH in the cytosol. 4-Hydroxymethylsalicylaldehyde: NAD+ Oxidoreductase, encoded by SAG0033_RS0110130 or WP_000542446.1.
- 1-Hydroxy-2-naphthaldehyde + H2O + NAD+ ⇌ 1-Hydroxy-2-naphthoate + 2 H+ + NADH in the cytosol. 1-Hydroxy-2-naphthaldehyde: NAD+ Oxidoreductase, encoded by SAG0033_RS0110130 or WP_000542446.1.
- 4-Hydroxy-5-phenyltetrahydro-1,3-oxazin-2-one + NAD+ ⇌ 5-Phenyl-1,3-oxazinane-2,4-dione + H+ + NADH in the cytosol. 4-hydroxy-5-phenyltetrahydro-1,3-oxazin-2-one:NAD+ oxidoreductase, encoded by WP_001200715.1 or SAG0033_RS0108865 or SAG0033_RS0108870.
- ATP + Deoxy-5-methylcytidylate ⇌ 5-Methyldeoxycytidine diphosphate + ADP in the cytosol. ATP:5-methyldeoxycytidine-5-phosphate phosphotransferase, encoded by pyrH.
- H2O + 2-Hydroxy-3-methylbenzaldehyde + NAD+ ⇌ 3-Methylsalicylate + 2 H+ + NADH in the cytosol. 3-Methylsalicylaldehyde: NAD+ Oxidoreductase, encoded by WP_000542446.1 or SAG0033_RS0110130.
- 1-Naphthaldehyde + H2O + NAD+ ⇌ alpha-Naphthoic acid + 2 H+ + NADH in the cytosol. 1-Naphthaldehyde: NAD+ Oxidoreductase, encoded by WP_000542446.1 or SAG0033_RS0110130.
- 2-Naphthaldehyde + H2O + NAD+ ⇌ beta-Naphthoic acid + 2 H+ + NADH in the cytosol. 2-Naphthaldehyde: NAD+ Oxidoreductase, encoded by WP_000542446.1 or SAG0033_RS0110130.
- 2-Phenyl-1,3-propanediol monocarbamate + NAD+ ⇌ 3-Carbamoyl-2-phenylpropionaldehyde + H+ + NADH in the cytosol. 2-phenyl-1,3-propanediol monocarbamate:NAD+ oxidoreductase, encoded by SAG0033_RS0108870 or SAG0033_RS0108865 or WP_001200715.1.
- ATP + Streptomycin ⇌ ADP + Streptomycin 6-phosphate in the cytosol. ATP:streptomycin 6-phosphotransferase, encoded by SAG0033_RS0111095 or WP_000909521.1.
- H2O + Triacetate lactone ⇌ Triacetate in the cytosol. Triacetolactone lactonohydrolase, encoded by SAG0033_RS0108790.
- NAD+ + trans-3-Chloro-2-propene-1-ol ⇌ H+ + NADH + trans-3-Chloroallyl aldehyde in the cytosol. trans-3-Chloro-2-propene-1-ol:NAD+ oxidoreductase, encoded by WP_001200715.1 or SAG0033_RS0108870 or SAG0033_RS0108865.
- 6-Thioinosine 5-monophosphate + H2O + NAD+ ⇌ 6-Thioxanthine 5-monophosphate + H+ + NADH in the cytosol. 6-thioinosine 5-monophosphate:NAD+ oxidoreductase, encoded by guaB.
- ATP + Viomycin ⇌ ADP + H+ + O-Phosphoviomycin in the cytosol. ATP:viomycin O-phosphotransferase, encoded by WP_000833759.1 or SAG0033_RS0103470 or WP_000744288.1.